One subsystem of 29361.42 (emmamglass/ProbioticsAndWomensHealth), a genome-scale metabolic model of Faecalimonas nexilis: 7 reactions and 6 genes.
The model file names no subsystems; reactions are grouped by the subsystem or pathway that their identifiers have in BiGG, VMH, KEGG or MetaCyc, so a group may be only a fragment of its pathway.
Identifiers like rgn:RGna_14525 are KEGG genes, often of other species, which seem to stand in for this genome's matching genes.

1. Xylulokinase, EC 2.7.1.17
   D-Lyxulose + ATP <-> ADP + H+ + D-Xylulose5-phosphate  (cytosol)
   Genes: rgn:RGna_14525

2. L-ribulose-5-phosphate 4-epimerase, EC 5.1.3.4
   L-ribulose-5-phosphate <-> D-Xylulose5-phosphate  (cytosol)
   Genes: csci:HDCHBGLK_00773

3. L-Arabinose aldose-ketose-isomerase, EC 5.3.1.4
   alpha-L-Arabinose <-> L-Ribulose  (cytosol)
   Genes: cct:CC1_27640

4. ATP:L-ribulose 5-phosphotransferase, EC 2.7.1.16
   ATP + L-Ribulose <-> L-ribulose-5-phosphate + ADP + H+  (cytosol)
   Genes: lpl:lp_3556

5. ATP:D-ribulose 5-phosphotransferase, EC 2.7.1.16
   alpha-D-Ribulose + ATP <-> ADP + H+ + D-Ribulose5-phosphate  (cytosol)
   Genes: lpl:lp_3556

6. 2,5-dioxopentanoate:NADP+ 5-oxidoreductase, EC 1.2.1.26, 1.2.1.3
   2,5-Dioxopentanoate + H2O + NADP <-> NADPH + 2-Oxoglutarate + 2 H+  (cytosol)
   Genes: rum:CK1_37570

7. D-xylose:NADP+ 1-oxidoreductase, EC 1.1.1.179
   beta-D-Xylose + NADP <-> D-Xylonolactone + NADPH + H+  (cytosol)
   Genes: ppy:PPE_00921

Subsystem: Pentose and glucuronate interconversions